GFM_MEintmetabat3163_SEED_model (celawson87/reverseEcology): Reactions with no subsystem (part 2 of 2)
Organism: an organism or community that the file does not name
197 reactions and 165 genes.

reaction | equation | compartment | EC | gene rule | PMID
rxn10126_c0: succinate dehyrdogenase | Ubiquinone-8 + FADH2 → FAD + Ubiquinol-8 | cytosol_0 | - | kb|g.236116.CDS.761 and kb|g.236116.CDS.760 | -
rxn05436_c0: 10-methyl-trans-dodec-2-enoyl-ACP:NAD+ oxidoreductase (A-specific) | H+ + NADH + 10-methyl-trans-dodec-2-enoyl-ACP → 10-methyl-dodecanoyl-ACP + NAD | cytosol_0 | 1.3.1.0 | kb|g.236116.CDS.311 | -
rxn05375_c0: 10-methyl-dodecanoyl-ACP:malonyl-[acyl-carrier-protein] C-acyltransferase (decarboxylating) | 10-methyl-dodecanoyl-ACP + H+ + Malonyl-acyl-carrierprotein- → ACP + CO2 + 12-methyl-3-oxo-tetra-decanoyl-ACP | cytosol_0 | 2.3.1.0 | unknown gene and (kb|g.236116.CDS.799 or kb|g.236116.CDS.414) | -
rxn05376_c0: 12-methyl-3-oxo-tetra-decanoyl-ACP:NADP+ oxidoreductase | H+ + 12-methyl-3-oxo-tetra-decanoyl-ACP + NADPH ⇌ 12-methyl-3-hydroxy-tetra-decanoyl-ACP + NADP | cytosol_0 | 1.1.1.0 | kb|g.236116.CDS.1375 or kb|g.236116.CDS.1148 or kb|g.236116.CDS.772 or kb|g.236116.CDS.1347 or kb|g.236116.CDS.661 or kb|g.236116.CDS.828 or kb|g.236116.CDS.61 or kb|g.236116.CDS.1590 or kb|g.236116.CDS.1260 or kb|g.236116.CDS.69 or kb|g.236116.CDS.174 or kb|g.236116.CDS.397 or kb|g.236116.CDS.1774 or kb|g.236116.CDS.885 or kb|g.236116.CDS.1361 or kb|g.236116.CDS.1556 or kb|g.236116.CDS.305 or kb|g.236116.CDS.1192 or kb|g.236116.CDS.644 | -
rxn08669_c0: Glycerophosphodiester phosphodiesterase (Glycerophosphoglycerol) | H2O + Glycerophosphoglycerol → Glycerol-3-phosphate + Glycerol | cytosol_0 | 3.1.4.46 | kb|g.236116.CDS.1755 or kb|g.236116.CDS.691 or kb|g.236116.CDS.1493 | -
rxn08549_c0: glycerol-3-phosphate acyltransferase (C16:0) | Glycerol-3-phosphate + Palmitoyl-ACP → ACP + 1-hexadecanoyl-sn-glycerol 3-phosphate | cytosol_0 | 2.3.1.15 | (kb|g.236116.CDS.220 or kb|g.236116.CDS.1215) and kb|g.236116.CDS.282 | -
rxn10211_c0: palmitoyl-1-acylglycerol-3-phosphate O-acyltransferase | Palmitoyl-CoA + 1-hexadecanoyl-sn-glycerol 3-phosphate → 1,2-dihexadecanoyl-sn-glycerol 3-phosphate + CoA | cytosol_0 | 2.3.1.51 | kb|g.236116.CDS.1794 | -
rxn08309_c0: CDP-diacylglycerol synthetase (n-C16:0) | 1,2-dihexadecanoyl-sn-glycerol 3-phosphate + CTP ⇌ PPi + CDP-1,2-dihexadecanoylglycerol | cytosol_0 | 2.7.7.41 | kb|g.236116.CDS.128 | -
rxn09111_c0: Phosphatidylglycerol synthase (n-C16:0) | Glycerol-3-phosphate + CDP-1,2-dihexadecanoylglycerol ⇌ Phosphatidylglycerophosphate dihexadecanoyl + CMP | cytosol_0 | 2.7.8.5 | kb|g.236116.CDS.317 or kb|g.236116.CDS.368 | -
rxn08086_c0: 1-hexadecanoyl-sn-glycerol 3-phosphate O-acyltransferase (n-C16:0) | 1-hexadecanoyl-sn-glycerol 3-phosphate + Palmitoyl-ACP → ACP + 1,2-dihexadecanoyl-sn-glycerol 3-phosphate | cytosol_0 | 2.3.1.51 | kb|g.236116.CDS.1794 | -
rxn08551_c0: glycerol-3-phosphate acyltransferase (C18:0) | Octadecanoyl-ACP + Glycerol-3-phosphate → 1-octadecanoyl-sn-glycerol 3-phosphate + ACP | cytosol_0 | 2.3.1.15 | (kb|g.236116.CDS.220 or kb|g.236116.CDS.1215) and kb|g.236116.CDS.282 | -
rxn08088_c0: 1-octadecanoyl-sn-glycerol 3-phosphate O-acyltransferase (n-C18:0) | Octadecanoyl-ACP + 1-octadecanoyl-sn-glycerol 3-phosphate → ACP + 1,2-dioctadecanoyl-sn-glycerol 3-phosphate | cytosol_0 | 2.3.1.51 | kb|g.236116.CDS.1794 | -
rxn09114_c0: Phosphatidylglycerol synthase (n-C18:1) | CDP-1,2-dioctadec-11-enoylglycerol + Glycerol-3-phosphate ⇌ Phosphatidylglycerophosphate dioctadec-11-enoyl + CMP | cytosol_0 | 2.7.8.5 | kb|g.236116.CDS.317 or kb|g.236116.CDS.368 | -
rxn09110_c0: Phosphatidylglycerol synthase (n-C14:1) | Glycerol-3-phosphate + CDP-1,2-ditetradec-7-enoylglycerol ⇌ Phosphatidylglycerophosphate ditetradec-7-enoyl + CMP | cytosol_0 | 2.7.8.5 | kb|g.236116.CDS.317 or kb|g.236116.CDS.368 | -
rxn08552_c0: glycerol-3-phosphate acyltransferase (C18:1) | Glycerol-3-phosphate + Octadecenoyl-ACP → ACP + 1-octadec-11-enoyl-sn-glycerol 3-phosphate | cytosol_0 | 2.3.1.15 | (kb|g.236116.CDS.220 or kb|g.236116.CDS.1215) and kb|g.236116.CDS.282 | -
rxn08089_c0: 1-octadec-7-enoyl-sn-glycerol 3-phosphate O-acyltransferase (n-C18:1) | 1-octadec-11-enoyl-sn-glycerol 3-phosphate + Octadecenoyl-ACP → ACP + 1,2-dioctadec-11-enoyl-sn-glycerol 3-phosphate | cytosol_0 | 2.3.1.51 | kb|g.236116.CDS.1794 | -
rxn08312_c0: CDP-diacylglycerol synthetase (n-C18:1) | 1,2-dioctadec-11-enoyl-sn-glycerol 3-phosphate + CTP ⇌ CDP-1,2-dioctadec-11-enoylglycerol + PPi | cytosol_0 | 2.7.7.41 | kb|g.236116.CDS.128 | -
rxn08547_c0: glycerol-3-phosphate acyltransferase (C14:0) | Glycerol-3-phosphate + Myristoyl-ACP → 1-tetradecanoyl-sn-glycerol 3-phosphate + ACP | cytosol_0 | 2.3.1.15 | (kb|g.236116.CDS.220 or kb|g.236116.CDS.1215) and kb|g.236116.CDS.282 | -
rxn09108_c0: Phosphatidylglycerol synthase (n-C12:0) | Glycerol-3-phosphate + CDP-1,2-didodecanoylglycerol ⇌ Phosphatidylglycerophosphate didodecanoyl + CMP | cytosol_0 | 2.7.8.5 | kb|g.236116.CDS.317 or kb|g.236116.CDS.368 | -
rxn08548_c0: glycerol-3-phosphate acyltransferase (C14:1) | Tetradecenoyl-ACP + Glycerol-3-phosphate → ACP + 1-tetradec-7-enoyl-sn-glycerol 3-phosphate | cytosol_0 | 2.3.1.15 | (kb|g.236116.CDS.220 or kb|g.236116.CDS.1215) and kb|g.236116.CDS.282 | -
rxn08085_c0: 1-tetradec-7-enoyl-sn-glycerol 3-phosphate O-acyltransferase (n-C14:1) | Tetradecenoyl-ACP + 1-tetradec-7-enoyl-sn-glycerol 3-phosphate → ACP + 1,2-ditetradec-7-enoyl-sn-glycerol 3-phosphate | cytosol_0 | 2.3.1.51 | kb|g.236116.CDS.1794 | -
rxn08308_c0: CDP-diacylglycerol synthetase (n-C14:1) | 1,2-ditetradec-7-enoyl-sn-glycerol 3-phosphate + CTP ⇌ PPi + CDP-1,2-ditetradec-7-enoylglycerol | cytosol_0 | 2.7.7.41 | kb|g.236116.CDS.128 | -
rxn08546_c0: glycerol-3-phosphate acyltransferase (C12:0) | Glycerol-3-phosphate + Dodecanoyl-ACP → 1-dodecanoyl-sn-glycerol 3-phosphate + ACP | cytosol_0 | 2.3.1.15 | (kb|g.236116.CDS.220 or kb|g.236116.CDS.1215) and kb|g.236116.CDS.282 | -
rxn08083_c0: 1-tetradecanoyl-sn-glycerol 3-phosphate O-acyltransferase (n-C12:0) | 1-dodecanoyl-sn-glycerol 3-phosphate + Dodecanoyl-ACP → 1,2-didodecanoyl-sn-glycerol 3-phosphate + ACP | cytosol_0 | 2.3.1.51 | kb|g.236116.CDS.1794 | -
rxn08306_c0: CDP-diacylglycerol synthetase (n-C12:0) | 1,2-didodecanoyl-sn-glycerol 3-phosphate + CTP ⇌ PPi + CDP-1,2-didodecanoylglycerol | cytosol_0 | 2.7.7.41 | kb|g.236116.CDS.128 | -
rxn09112_c0: Phosphatidylglycerol synthase (n-C16:1) | Glycerol-3-phosphate + CDP-1,2-dihexadec-9-enoylglycerol ⇌ Phosphatidylglycerophosphate dihexadec-9-enoyl + CMP | cytosol_0 | 2.7.8.5 | kb|g.236116.CDS.317 or kb|g.236116.CDS.368 | -
rxn10202_c0: palmitoyl-glycerol-3-phosphate O-acyltransferase | Palmitoyl-CoA + Glycerol-3-phosphate → 1-hexadecanoyl-sn-glycerol 3-phosphate + CoA | cytosol_0 | 2.3.1.15 | (kb|g.236116.CDS.220 or kb|g.236116.CDS.1215) and kb|g.236116.CDS.282 | -
rxn08550_c0: glycerol-3-phosphate acyltransferase (C16:1) | Hexadecenoyl-ACP + Glycerol-3-phosphate → ACP + 1-hexadec-9-enoyl-sn-glycerol 3-phosphate | cytosol_0 | 2.3.1.15 | (kb|g.236116.CDS.220 or kb|g.236116.CDS.1215) and kb|g.236116.CDS.282 | -
rxn08087_c0: 1-hexadec-7-enoyl-sn-glycerol 3-phosphate O-acyltransferase (n-C16:1) | Hexadecenoyl-ACP + 1-hexadec-9-enoyl-sn-glycerol 3-phosphate → ACP + 1,2-dihexadec-9-enoyl-sn-glycerol 3-phosphate | cytosol_0 | 2.3.1.51 | kb|g.236116.CDS.1794 | -
rxn08310_c0: CDP-diacylglycerol synthetase (n-C16:1) | 1,2-dihexadec-9-enoyl-sn-glycerol 3-phosphate + CTP ⇌ PPi + CDP-1,2-dihexadec-9-enoylglycerol | cytosol_0 | 2.7.7.41 | kb|g.236116.CDS.128 | -
rxn00559_c0: D-Mannose-6-phosphate ketol-isomerase | D-mannose-6-phosphate ⇌ D-fructose-6-phosphate | cytosol_0 | 5.3.1.8 | kb|g.236116.CDS.133 | -
rxn00558_c0: D-Glucose-6-phosphate ketol-isomerase | D-glucose-6-phosphate ⇌ D-fructose-6-phosphate | cytosol_0 | 5.3.1.9 | kb|g.236116.CDS.827 | -
rxn00547_c0: ATP:D-fructose 6-phosphotransferase | ATP + D-Fructose ⇌ D-fructose-6-phosphate + ADP | cytosol_0 | 2.7.1.1 | kb|g.236116.CDS.188 | -
rxn02187_c0: 2-Acetolactate methylmutase | ALCTT ⇌ 2-Oxo-3-hydroxyisovalerate | cytosol_0 | 5.4.99.3 | kb|g.236116.CDS.1174 | -
rxn10315_c0: isohexadecanoyl-lipoteichoic acid synthesis (n=24), linked, N-acetylglucosamine substituted | Isohexadecanoyllipoteichoic acid (n=24), linked, unsubstituted + 24 UDP-N-acetylglucosamine ⇌ 24 UDP + Isohexadecanoyllipoteichoic acid (n=24), linked, N-acetyl-D-glucosamine | cytosol_0 | 2.7.8.- | kb|g.236116.CDS.1637 | -
rxn10309_c0: stearoyl-lipoteichoic acid synthesis (n=24), linked, N-acetylglucosamine substituted | Stearoyllipoteichoic acid (n=24), linked, unsubstituted + 24 UDP-N-acetylglucosamine ⇌ 24 UDP + Stearoyllipoteichoic acid (n=24), linked, N-acetyl-D-glucosamine | cytosol_0 | 2.7.8.- | kb|g.236116.CDS.1637 | -
rxn05440_c0: 7-methyl-trans-oct-2-enoyl-ACP:NAD+ oxidoreductase (A-specific) | 7-methyl-trans-oct-2-enoyl-ACP + H+ + NADH → NAD + 7-methyl-octanoyl-ACP | cytosol_0 | 1.3.1.0 | kb|g.236116.CDS.311 | -
rxn05392_c0: 7-methyl-octanoyl-ACP:malonyl-[acyl-carrier-protein] C-acyltransferase (decarboxylating) | H+ + Malonyl-acyl-carrierprotein- + 7-methyl-octanoyl-ACP → 9-methyl-3-oxo-decanoyl-ACP + ACP + CO2 | cytosol_0 | 2.3.1.0 | unknown gene and (kb|g.236116.CDS.799 or kb|g.236116.CDS.414) | -
rxn05393_c0: 9-methyl-3-oxo-decanoyl-ACP:NADP+ oxidoreductase | 9-methyl-3-oxo-decanoyl-ACP + H+ + NADPH ⇌ NADP + 9-methyl-3-hydroxy-decanoyl-ACP | cytosol_0 | 1.1.1.0 | kb|g.236116.CDS.1375 or kb|g.236116.CDS.1148 or kb|g.236116.CDS.772 or kb|g.236116.CDS.1347 or kb|g.236116.CDS.661 or kb|g.236116.CDS.828 or kb|g.236116.CDS.61 or kb|g.236116.CDS.1590 or kb|g.236116.CDS.1260 or kb|g.236116.CDS.69 or kb|g.236116.CDS.174 or kb|g.236116.CDS.397 or kb|g.236116.CDS.1774 or kb|g.236116.CDS.885 or kb|g.236116.CDS.1361 or kb|g.236116.CDS.1556 or kb|g.236116.CDS.305 or kb|g.236116.CDS.1192 or kb|g.236116.CDS.644 | -
rxn05444_c0: 15-methyl-trans-hexa-dec-2-enoyl-ACP:NAD+ oxidoreductase (A-specific) | H+ + NADH + 15-methyl-trans-hexa-dec-2-enoyl-ACP → NAD + 15-methyl-hexa-decanoyl-ACP | cytosol_0 | 1.3.1.0 | kb|g.236116.CDS.311 | -
rxn09296_c0: hydrogen peroxide reductase (thioredoxin) | trdrd + H2O2 → trdox + 2 H2O | cytosol_0 | 1.11.1.- | kb|g.236116.CDS.468 | -
rxn05433_c0: 4-methyl-trans-hex-2-enoyl-ACP:NAD+ oxidoreductase (A-specific) | H+ + 4-methyl-trans-hex-2-enoyl-ACP + NADH → NAD + 4-methyl-hexanoyl-ACP | cytosol_0 | 1.3.1.0 | kb|g.236116.CDS.311 | -
rxn05363_c0: 4-methyl-hexanoyl-ACP:malonyl-[acyl-carrier-protein] C-acyltransferase (decarboxylating) | H+ + Malonyl-acyl-carrierprotein- + 4-methyl-hexanoyl-ACP → ACP + CO2 + 6-methyl-3-oxo-octanoyl-ACP | cytosol_0 | 2.3.1.0 | unknown gene and (kb|g.236116.CDS.799 or kb|g.236116.CDS.414) | -
rxn05364_c0: 6-methyl-3-oxo-octanoyl-ACP:NADP+ oxidoreductase | H+ + 6-methyl-3-oxo-octanoyl-ACP + NADPH ⇌ 6-methyl-3-hydroxy-octanoyl-ACP + NADP | cytosol_0 | 1.1.1.0 | kb|g.236116.CDS.1375 or kb|g.236116.CDS.1148 or kb|g.236116.CDS.772 or kb|g.236116.CDS.1347 or kb|g.236116.CDS.661 or kb|g.236116.CDS.828 or kb|g.236116.CDS.61 or kb|g.236116.CDS.1590 or kb|g.236116.CDS.1260 or kb|g.236116.CDS.69 or kb|g.236116.CDS.174 or kb|g.236116.CDS.397 or kb|g.236116.CDS.1774 or kb|g.236116.CDS.885 or kb|g.236116.CDS.1361 or kb|g.236116.CDS.1556 or kb|g.236116.CDS.305 or kb|g.236116.CDS.1192 or kb|g.236116.CDS.644 | -
rxn09240_c0: Sulfate adenyltransferase | ATP + Sulfate + H2O + GTP ⇌ APS + Phosphate + PPi + GDP | cytosol_0 | 2.7.7.4 | kb|g.236116.CDS.384 and kb|g.236116.CDS.385 | -
rxn05256_c0: APSPTi | APS + trdrd → trdox + AMP + Sulfite | cytosol_0 | 1.8.4.10 | kb|g.236116.CDS.1377 and kb|g.236116.CDS.1377 | -
rxn13784_c0: RNA transcription | → RNA transcription | cytosol_0 | - | unknown gene and kb|g.236116.CDS.1034 and (kb|g.236116.CDS.583 or kb|g.236116.CDS.1413 or kb|g.236116.CDS.169) and unknown gene and kb|g.236116.CDS.1696 and unknown genes and kb|g.236116.CDS.425 and unknown genes and kb|g.236116.CDS.284 and kb|g.236116.CDS.1359 | -
rxn05449_c0: 12-methyl-trans-tridec-2-enoyl-ACP:NAD+ oxidoreductase (A-specific) | H+ + NADH + 12-methyl-trans-tridec-2-enoyl-ACP → 12-methyl-tridecanoyl-ACP + NAD | cytosol_0 | 1.3.1.0 | kb|g.236116.CDS.311 | -
rxn05429_c0: 12-methyl-tridecanoyl-ACP:malonyl-[acyl-carrier-protein] C-acyltransferase (decarboxylating) | H+ + 12-methyl-tridecanoyl-ACP + Malonyl-acyl-carrierprotein- → ACP + CO2 + 14-methyl-3-oxo-pentadecanoyl-ACP | cytosol_0 | 2.3.1.0 | unknown gene and (kb|g.236116.CDS.799 or kb|g.236116.CDS.414) | -
rxn05430_c0: 14-methyl-3-oxo-pentadecanoyl-ACP:NADP+ oxidoreductase | H+ + 14-methyl-3-oxo-pentadecanoyl-ACP + NADPH ⇌ NADP + 14-methyl-3-hydroxy-pentadecanoyl-ACP | cytosol_0 | 1.1.1.0 | kb|g.236116.CDS.1375 or kb|g.236116.CDS.1148 or kb|g.236116.CDS.772 or kb|g.236116.CDS.1347 or kb|g.236116.CDS.661 or kb|g.236116.CDS.828 or kb|g.236116.CDS.61 or kb|g.236116.CDS.1590 or kb|g.236116.CDS.1260 or kb|g.236116.CDS.69 or kb|g.236116.CDS.174 or kb|g.236116.CDS.397 or kb|g.236116.CDS.1774 or kb|g.236116.CDS.885 or kb|g.236116.CDS.1361 or kb|g.236116.CDS.1556 or kb|g.236116.CDS.305 or kb|g.236116.CDS.1192 or kb|g.236116.CDS.644 | -
rxn05441_c0: 9-methyl-trans-dec-2-enoyl-ACP:NAD+ oxidoreductase (A-specific) | H+ + NADH + 9-methyl-trans-dec-2-enoyl-ACP → 9-methyl-decanoyl-ACP + NAD | cytosol_0 | 1.3.1.0 | kb|g.236116.CDS.311 | -
rxn05396_c0: 9-methyl-decanoyl-ACP:malonyl-[acyl-carrier-protein] C-acyltransferase (decarboxylating) | 9-methyl-decanoyl-ACP + H+ + Malonyl-acyl-carrierprotein- → ACP + CO2 + 11-methyl-3-oxo-dodecanoyl-ACP | cytosol_0 | 2.3.1.0 | unknown gene and (kb|g.236116.CDS.799 or kb|g.236116.CDS.414) | -
rxn05397_c0: 11-methyl-3-oxo-dodecanoyl-ACP:NADP+ oxidoreductase | H+ + 11-methyl-3-oxo-dodecanoyl-ACP + NADPH ⇌ 11-methyl-3-hydroxy-dodecanoyl-ACP + NADP | cytosol_0 | 1.1.1.0 | kb|g.236116.CDS.1375 or kb|g.236116.CDS.1148 or kb|g.236116.CDS.772 or kb|g.236116.CDS.1347 or kb|g.236116.CDS.661 or kb|g.236116.CDS.828 or kb|g.236116.CDS.61 or kb|g.236116.CDS.1590 or kb|g.236116.CDS.1260 or kb|g.236116.CDS.69 or kb|g.236116.CDS.174 or kb|g.236116.CDS.397 or kb|g.236116.CDS.1774 or kb|g.236116.CDS.885 or kb|g.236116.CDS.1361 or kb|g.236116.CDS.1556 or kb|g.236116.CDS.305 or kb|g.236116.CDS.1192 or kb|g.236116.CDS.644 | -
rxn05445_c0: 4-methyl-trans-pent-2-enoyl-ACP:NAD+ oxidoreductase (A-specific) | H+ + NADH + 4-methyl-trans-pent-2-enoyl-ACP → NAD + 4-methyl-pentanoyl-ACP | cytosol_0 | 1.3.1.0 | kb|g.236116.CDS.311 | -
rxn05413_c0: 4-methyl-pentanoyl-ACP:malonyl-[acyl-carrier-protein] C-acyltransferase (decarboxylating) | H+ + Malonyl-acyl-carrierprotein- + 4-methyl-pentanoyl-ACP → 6-methyl-3-oxo-heptanoyl-ACP + ACP + CO2 | cytosol_0 | 2.3.1.0 | unknown gene and (kb|g.236116.CDS.799 or kb|g.236116.CDS.414) | -
rxn05414_c0: 6-methyl-3-oxo-heptanoyl-ACP:NADP+ oxidoreductase | 6-methyl-3-oxo-heptanoyl-ACP + H+ + NADPH ⇌ NADP + 6-methyl-3-hydroxy-heptanoyl-ACP | cytosol_0 | 1.1.1.0 | kb|g.236116.CDS.1375 or kb|g.236116.CDS.1148 or kb|g.236116.CDS.772 or kb|g.236116.CDS.1347 or kb|g.236116.CDS.661 or kb|g.236116.CDS.828 or kb|g.236116.CDS.61 or kb|g.236116.CDS.1590 or kb|g.236116.CDS.1260 or kb|g.236116.CDS.69 or kb|g.236116.CDS.174 or kb|g.236116.CDS.397 or kb|g.236116.CDS.1774 or kb|g.236116.CDS.885 or kb|g.236116.CDS.1361 or kb|g.236116.CDS.1556 or kb|g.236116.CDS.305 or kb|g.236116.CDS.1192 or kb|g.236116.CDS.644 | -
rxn05446_c0: 6-methyl-trans-hept-2-enoyl-ACP:NAD+ oxidoreductase (A-specific) | H+ + 6-methyl-trans-hept-2-enoyl-ACP + NADH → NAD + 6-methyl-heptanoyl-ACP | cytosol_0 | 1.3.1.0 | kb|g.236116.CDS.311 | -
rxn05417_c0: 6-methyl-heptanoyl-ACP:malonyl-[acyl-carrier-protein] C-acyltransferase (decarboxylating) | H+ + Malonyl-acyl-carrierprotein- + 6-methyl-heptanoyl-ACP → 8-methyl-3-oxo-nonanoyl-ACP + ACP + CO2 | cytosol_0 | 2.3.1.0 | unknown gene and (kb|g.236116.CDS.799 or kb|g.236116.CDS.414) | -
rxn05418_c0: 8-methyl-3-oxo-nonanoyl-ACP:NADP+ oxidoreductase | 8-methyl-3-oxo-nonanoyl-ACP + H+ + NADPH ⇌ 8-methyl-3-hydroxy-nonanoyl-ACP + NADP | cytosol_0 | 1.1.1.0 | kb|g.236116.CDS.1375 or kb|g.236116.CDS.1148 or kb|g.236116.CDS.772 or kb|g.236116.CDS.1347 or kb|g.236116.CDS.661 or kb|g.236116.CDS.828 or kb|g.236116.CDS.61 or kb|g.236116.CDS.1590 or kb|g.236116.CDS.1260 or kb|g.236116.CDS.69 or kb|g.236116.CDS.174 or kb|g.236116.CDS.397 or kb|g.236116.CDS.1774 or kb|g.236116.CDS.885 or kb|g.236116.CDS.1361 or kb|g.236116.CDS.1556 or kb|g.236116.CDS.305 or kb|g.236116.CDS.1192 or kb|g.236116.CDS.644 | -
rxn05435_c0: 8-methyl-trans-dec-2-enoyl-ACP:NAD+ oxidoreductase (A-specific) | 8-methyl-trans-dec-2-enoyl-ACP + H+ + NADH → 8-methyl-decanoyl-ACP + NAD | cytosol_0 | 1.3.1.0 | kb|g.236116.CDS.311 | -
rxn05371_c0: 8-methyl-decanoyl-ACP:malonyl-[acyl-carrier-protein] C-acyltransferase (decarboxylating) | 8-methyl-decanoyl-ACP + H+ + Malonyl-acyl-carrierprotein- → ACP + CO2 + 10-methyl-3-oxo-dodecanoyl-ACP | cytosol_0 | 2.3.1.0 | unknown gene and (kb|g.236116.CDS.799 or kb|g.236116.CDS.414) | -
rxn05372_c0: 10-methyl-3-oxo-dodecanoyl-ACP:NADP+ oxidoreductase | H+ + 10-methyl-3-oxo-dodecanoyl-ACP + NADPH ⇌ 10-methyl-3-hydroxy-dodecanoyl-ACP + NADP | cytosol_0 | 1.1.1.0 | kb|g.236116.CDS.1375 or kb|g.236116.CDS.1148 or kb|g.236116.CDS.772 or kb|g.236116.CDS.1347 or kb|g.236116.CDS.661 or kb|g.236116.CDS.828 or kb|g.236116.CDS.61 or kb|g.236116.CDS.1590 or kb|g.236116.CDS.1260 or kb|g.236116.CDS.69 or kb|g.236116.CDS.174 or kb|g.236116.CDS.397 or kb|g.236116.CDS.1774 or kb|g.236116.CDS.885 or kb|g.236116.CDS.1361 or kb|g.236116.CDS.1556 or kb|g.236116.CDS.305 or kb|g.236116.CDS.1192 or kb|g.236116.CDS.644 | -
rxn06673_c0: Acetyl-CoA:carbon-dioxide ligase (ADP-forming) | Carboxybiotin-carboxyl-carrier protein + Acetyl-CoA → Holo-[carboxylase] + Malonyl-CoA | cytosol_0 | 6.4.1.2 | kb|g.236116.CDS.498 and kb|g.236116.CDS.498 | -
rxn05293_c0: MECDPDH | H+ + 2-C-methyl-D-erythritol2-4-cyclodiphosphate + NADH → H2O + NAD + 1-Hydroxy-2-methyl-2-butenyl 4-diphosphate | cytosol_0 | - | kb|g.236116.CDS.131 | -
rxn09562_c0: guanylate kinase (GMP:dATP) | GMP + dATP ⇌ dADP + GDP | cytosol_0 | 2.7.4.8 | kb|g.236116.CDS.944 | -
rxn08655_c0: Glycolate oxidase | Ubiquinone-8 + Glycolate ⇌ Ubiquinol-8 + Glyoxalate | cytosol_0 | - | kb|g.236116.CDS.1735 and kb|g.236116.CDS.1805 and unknown gene | -
rxn10307_c0: palmitoyl-lipoteichoic acid synthesis (n=24), linked, N-acetylglucosamine substituted | Palmitoyllipoteichoic acid (n=24), linked, unsubstituted + 24 UDP-N-acetylglucosamine ⇌ 24 UDP + Palmitoyllipoteichoic acid (n=24), linked, N-acetyl-D-glucosamine | cytosol_0 | 2.7.8.- | kb|g.236116.CDS.1637 | -
rxn10052_c0: adenylate kinase (Inorganic triphosphate) | H+ + AMP + Triphosphate ⇌ PPi + ADP | cytosol_0 | 2.7.4.3 | kb|g.236116.CDS.1701 | -
rxn10312_c0: isotetradecanoyl-lipoteichoic acid synthesis (n=24), linked, N-acetylglucosamine substituted | Isotetradecanoyllipoteichoic acid (n=24), linked, unsubstituted + 24 UDP-N-acetylglucosamine ⇌ 24 UDP + Isotetradecanoyllipoteichoic acid (n=24), linked, N-acetyl-D-glucosamine | cytosol_0 | 2.7.8.- | kb|g.236116.CDS.1637 | -
rxn00609_c0: 1L-myo-Inositol-1-phosphate lyase (isomerizing) | Inositol 1-phosphate ⇌ D-glucose-6-phosphate | cytosol_0 | 5.5.1.4 | kb|g.236116.CDS.1168 | -
rxn05439_c0: 5-methyl-trans-hex-2-enoyl-ACP:NAD+ oxidoreductase (A-specific) | H+ + NADH + 5-methyl-trans-hex-2-enoyl-ACP → 5-methyl-hexanoyl-ACP + NAD | cytosol_0 | 1.3.1.0 | kb|g.236116.CDS.311 | -
rxn05388_c0: 5-methyl-hexanoyl-ACP:malonyl-[acyl-carrier-protein] C-acyltransferase (decarboxylating) | H+ + 5-methyl-hexanoyl-ACP + Malonyl-acyl-carrierprotein- → ACP + CO2 + 7-methyl-3-oxo-octanoyl-ACP | cytosol_0 | 2.3.1.0 | unknown gene and (kb|g.236116.CDS.799 or kb|g.236116.CDS.414) | -
rxn05389_c0: 7-methyl-3-oxo-octanoyl-ACP:NADP+ oxidoreductase | H+ + 7-methyl-3-oxo-octanoyl-ACP + NADPH ⇌ NADP + 7-methyl-3-hydroxy-octanoyl-ACP | cytosol_0 | 1.1.1.0 | kb|g.236116.CDS.1375 or kb|g.236116.CDS.1148 or kb|g.236116.CDS.772 or kb|g.236116.CDS.1347 or kb|g.236116.CDS.661 or kb|g.236116.CDS.828 or kb|g.236116.CDS.61 or kb|g.236116.CDS.1590 or kb|g.236116.CDS.1260 or kb|g.236116.CDS.69 or kb|g.236116.CDS.174 or kb|g.236116.CDS.397 or kb|g.236116.CDS.1774 or kb|g.236116.CDS.885 or kb|g.236116.CDS.1361 or kb|g.236116.CDS.1556 or kb|g.236116.CDS.305 or kb|g.236116.CDS.1192 or kb|g.236116.CDS.644 | -
rxn10310_c0: isoheptadecanoyl-lipoteichoic acid synthesis (n=24), linked, N-acetylglucosamine substituted | Isoheptadecanoyllipoteichoic acid (n=24), linked, unsubstituted + 24 UDP-N-acetylglucosamine ⇌ Isoheptadecanoyllipoteichoic acid (n=24), linked, N-acetyl-D-glucosamine + 24 UDP | cytosol_0 | 2.7.8.- | kb|g.236116.CDS.1637 | -
rxn05442_c0: 11-methyl-trans-dodec-2-enoyl-ACP:NAD+ oxidoreductase (A-specific) | H+ + NADH + 11-methyl-trans-dodec-2-enoyl-ACP → NAD + 11-methyl-dodecanoyl-ACP | cytosol_0 | 1.3.1.0 | kb|g.236116.CDS.311 | -
rxn05400_c0: 11-methyl-dodecanoyl-ACP:malonyl-[acyl-carrier-protein] C-acyltransferase (decarboxylating) | H+ + Malonyl-acyl-carrierprotein- + 11-methyl-dodecanoyl-ACP → 13-methyl-3-oxo-tetra-decanoyl-ACP + ACP + CO2 | cytosol_0 | 2.3.1.0 | unknown gene and (kb|g.236116.CDS.799 or kb|g.236116.CDS.414) | -
rxn05401_c0: 13-methyl-3-oxo-tetra-decanoyl-ACP:NADP+ oxidoreductase | 13-methyl-3-oxo-tetra-decanoyl-ACP + H+ + NADPH ⇌ NADP + 13-methyl-3-hydroxy-tetra-decanoyl-ACP | cytosol_0 | 1.1.1.0 | kb|g.236116.CDS.1375 or kb|g.236116.CDS.1148 or kb|g.236116.CDS.772 or kb|g.236116.CDS.1347 or kb|g.236116.CDS.661 or kb|g.236116.CDS.828 or kb|g.236116.CDS.61 or kb|g.236116.CDS.1590 or kb|g.236116.CDS.1260 or kb|g.236116.CDS.69 or kb|g.236116.CDS.174 or kb|g.236116.CDS.397 or kb|g.236116.CDS.1774 or kb|g.236116.CDS.885 or kb|g.236116.CDS.1361 or kb|g.236116.CDS.1556 or kb|g.236116.CDS.305 or kb|g.236116.CDS.1192 or kb|g.236116.CDS.644 | -
rxn03406_c0: Undecaprenyl-diphospho-N-acetylmuramoyl-(N-acetylglucosamine)- | ATP + NH3 + Undecaprenyl-diphospho-N-acetylmuramoyl-(N-acetylglucosamine)-L-alanyl-D-glutamyl-L-lysyl-D-alanyl-D-alanine → H+ + Phosphate + Undecaprenyl-diphospho-N-acetylmuramoyl-(N-acetylglucosamine)-L-alanyl-D-glutaminyl-L-lysyl-D-alanyl-D-alanine + ADP | cytosol_0 | 6.3.1.2 | kb|g.236116.CDS.1097 | -
rxn01480_c0: 3-Hydroxy-2-methylpropanoate:NAD+ oxidoreductase | 3-Hydroxyisobutyrate + NAD ⇌ H+ + 3-Oxo-2-methylpropanoate + NADH | cytosol_0 | 1.1.1.35 | kb|g.236116.CDS.500 | -
rxn00671_c0: 2-Methyl-3-oxopropanoate:NAD+ oxidoreductase (CoA-propanoylating) | 3-Oxo-2-methylpropanoate + NAD + CoA ⇌ Propionyl-CoA + CO2 + NADH | cytosol_0 | 1.2.1.27 | kb|g.236116.CDS.208 | -
rxn12638_c0: aminopeptidase | gly-pro-L + H2O → H+ + L-Proline + Glycine | cytosol_0 | - | kb|g.236116.CDS.954 or kb|g.236116.CDS.187 or kb|g.236116.CDS.839 or kb|g.236116.CDS.35 | -
rxn12643_c0: aminopeptidase | H2O + Ala-Leu → L-Leucine + L-Alanine | cytosol_0 | 3.4.13.18 | kb|g.236116.CDS.954 or kb|g.236116.CDS.187 or kb|g.236116.CDS.839 or kb|g.236116.CDS.35 | -
rxn05447_c0: 8-methyl-trans-non-2-enoyl-ACP:NAD+ oxidoreductase (A-specific) | 8-methyl-trans-non-2-enoyl-ACP + H+ + NADH → 8-methyl-nonanoyl-ACP + NAD | cytosol_0 | 1.3.1.0 | kb|g.236116.CDS.311 | -
rxn05421_c0: 8-methyl-nonanoyl-ACP:malonyl-[acyl-carrier-protein] C-acyltransferase (decarboxylating) | 8-methyl-nonanoyl-ACP + H+ + Malonyl-acyl-carrierprotein- → ACP + 10-methyl-3-oxo-undecanoyl-ACP + CO2 | cytosol_0 | 2.3.1.0 | unknown gene and (kb|g.236116.CDS.799 or kb|g.236116.CDS.414) | -
rxn05422_c0: 10-methyl-3-oxo-undecanoyl-ACP:NADP+ oxidoreductase | H+ + 10-methyl-3-oxo-undecanoyl-ACP + NADPH ⇌ NADP + 10-methyl-3-hydroxy-undecanoyl-ACP | cytosol_0 | 1.1.1.0 | kb|g.236116.CDS.1375 or kb|g.236116.CDS.1148 or kb|g.236116.CDS.772 or kb|g.236116.CDS.1347 or kb|g.236116.CDS.661 or kb|g.236116.CDS.828 or kb|g.236116.CDS.61 or kb|g.236116.CDS.1590 or kb|g.236116.CDS.1260 or kb|g.236116.CDS.69 or kb|g.236116.CDS.174 or kb|g.236116.CDS.397 or kb|g.236116.CDS.1774 or kb|g.236116.CDS.885 or kb|g.236116.CDS.1361 or kb|g.236116.CDS.1556 or kb|g.236116.CDS.305 or kb|g.236116.CDS.1192 or kb|g.236116.CDS.644 | -
rxn05438_c0: 14-methyl-trans-hexa-dec-2-enoyl-ACP:NAD+ oxidoreductase (A-specific) | 14-methyl-trans-hexa-dec-2-enoyl-ACP + H+ + NADH → 14-methyl-hexa-decanoyl-ACP + NAD | cytosol_0 | 1.3.1.0 | kb|g.236116.CDS.311 | -
rxn10314_c0: anteisopentadecanoyl-lipoteichoic acid synthesis (n=24), linked, N-acetylglucosamine substituted | Anteisopentadecanoyllipoteichoic acid (n=24), linked, unsubstituted + 24 UDP-N-acetylglucosamine ⇌ 24 UDP + Anteisopentadecanoyllipoteichoic acid (n=24), linked, N-acetyl-D-glucosamine | cytosol_0 | 2.7.8.- | kb|g.236116.CDS.1637 | -
rxn00743_c0: Glycerone phosphate phosphohydrolase (alkaline optimum) | H2O + Glycerone-phosphate → H+ + Phosphate + Glycerone | cytosol_0 | 3.1.3.1 | kb|g.236116.CDS.1525 | -
rxn05450_c0: 14-methyl-trans-pentadec-2-enoyl-ACP:NAD+ oxidoreductase (A-specific) | 14-methyl-trans-pentadec-2-enoyl-ACP + H+ + NADH → 14-methyl-pentadecanoyl-ACP + NAD | cytosol_0 | 1.3.1.0 | kb|g.236116.CDS.311 | -
rxn10313_c0: isopentadecanoyl-lipoteichoic acid synthesis (n=24), linked, N-acetylglucosamine substituted | Isopentadecanoyllipoteichoic acid (n=24), linked, unsubstituted + 24 UDP-N-acetylglucosamine ⇌ Isopentadecanoyllipoteichoic acid (n=24), linked, N-acetyl-D-glucosamine + 24 UDP | cytosol_0 | 2.7.8.- | kb|g.236116.CDS.1637 | -
rxn00058_c0: Ferrocytochrome-c:oxygen oxidoreductase | 4 H+ + 4 Cytochrome c2+ + O2 ⇌ 2 H2O + 4 Cytochrome c3+ | cytosol_0 | 1.9.3.1 | kb|g.236116.CDS.1816 or kb|g.236116.CDS.1817 or kb|g.236116.CDS.1818 | -
rxn02898_c0: O-Succinylbenzoyl-CoA 1,4-dihydroxy-2-naphthoate-lyase | Succinylbenzoyl-CoA → 1-4-Dihydroxy-2-naphthoate + CoA | cytosol_0 | 4.1.3.36 | kb|g.236116.CDS.300 | -
rxn02268_c0: (S)-2-methylbutanoyl-CoA:oxygen 2,3-oxidoreductase | 2 2-Methylbutyryl-CoA + O2 → 2 H2O + 2 Tiglyl-CoA | cytosol_0 | 1.3.99.2 | kb|g.236116.CDS.1408 or kb|g.236116.CDS.51 or kb|g.236116.CDS.713 or kb|g.236116.CDS.1201 or kb|g.236116.CDS.1548 or kb|g.236116.CDS.273 or kb|g.236116.CDS.1002 or kb|g.236116.CDS.607 or kb|g.236116.CDS.710 or kb|g.236116.CDS.1491 or kb|g.236116.CDS.889 or kb|g.236116.CDS.22 or kb|g.236116.CDS.1473 or kb|g.236116.CDS.1360 | -
rxn04132_c0: rxn04132 | H2O + 5-Hydroxyisourate → CO2 + (R)-Allantoin | cytosol_0 | - | unknown gene | -
rxn04133_c0: rxn04133 | H2O + 5-Hydroxyisourate → Allantoin + CO2 | cytosol_0 | - | unknown gene | -
EX_cpd00067_e0: EX H | H+ ⇌ H_b | extracellular_0 | - | - | -
rxn08527_c0: fumarate reductase | Fumarate + Menaquinol 8 ⇌ Succinate + Menaquinone 8 | cytosol_0 | 1.3.99.1 | (kb|g.236116.CDS.761 and kb|g.236116.CDS.760) or unknown genes and kb|g.236116.CDS.628) or kb|g.236116.CDS.760 | -
rxn08528_c0: fumarate reductase | Fumarate + 2-Demethylmenaquinol 8 ⇌ Succinate + 2-Demethylmenaquinone 8 | cytosol_0 | 1.3.99.1 | (kb|g.236116.CDS.761 and kb|g.236116.CDS.760) or kb|g.236116.CDS.760 or unknown genes and kb|g.236116.CDS.628) | -
rxn08657_c0: Glycolate oxidase | 2-Demethylmenaquinone 8 + Glycolate → Glyoxalate + 2-Demethylmenaquinol 8 | cytosol_0 | - | kb|g.236116.CDS.1735 and kb|g.236116.CDS.1805 and unknown gene | -
rxn08656_c0: Glycolate oxidase | Menaquinone 8 + Glycolate → Glyoxalate + Menaquinol 8 | cytosol_0 | - | kb|g.236116.CDS.1735 and kb|g.236116.CDS.1805 and unknown gene | -
rxn08336_c0: dihydroorotic acid (menaquinone-8) | S-Dihydroorotate + Menaquinone 8 → Orotate + Menaquinol 8 | cytosol_0 | 1.3.3.1 | unknown gene and kb|g.236116.CDS.946 | -
rxn03194_c0: (S)-2-Aceto-2-hydroxybutanoate pyruvate-lyase (carboxylating) | 2-Hydroxyethyl-ThPP + 2-Oxobutyrate ⇌ 2-Aceto-2-hydroxybutanoate + TPP | cytosol_0 | 2.2.1.6 | kb|g.236116.CDS.1172 and kb|g.236116.CDS.1173 | -
rxn02185_c0: 2-Acetolactate pyruvate-lyase (carboxylating) | ALCTT + TPP ⇌ 2-Hydroxyethyl-ThPP + Pyruvate | cytosol_0 | 2.2.1.6 | kb|g.236116.CDS.1172 and kb|g.236116.CDS.1173 | -